Pathway: Carbon fixation in photosynthetic organisms - Pedobacter sp. PACM 27299
KEGG pathway pep00710
Organism: Pedobacter sp. PACM 27299 (Prokaryotes > Bacteria > Bacteroidota > Pedobacter)
Genes are placed on KEGG's reference pathway by orthology. The organism may not use every step.
Class: Metabolism > Energy metabolism

CAM (Crassulacean acid metabolism), dark (module M00168, complete in this genome):
1) Phosphoenolpyruvate + CO2 => Oxaloacetate. Orthophosphate + Oxaloacetate <=> H2O + Phosphoenolpyruvate + CO2 (R00345, EC 4.1.1.31). Catalysed by phosphoenolpyruvate carboxylase: AQ505_00625.
2) Oxaloacetate => (S)-Malate. (S)-Malate + NAD+ <=> Oxaloacetate + NADH + H+ (R00342, EC 1.1.1.37). Catalysed by malate dehydrogenase: AQ505_22650.

Reductive pentose phosphate cycle (Calvin cycle) (module M00165, partly present):
1) CO2 + D-Ribulose 1,5-bisphosphate => 3-Phospho-D-glycerate. Reaction R00024. No gene is listed for this step.
2) 3-Phospho-D-glycerate => 3-Phospho-D-glyceroyl phosphate. ATP + 3-Phospho-D-glycerate <=> ADP + 3-Phospho-D-glyceroyl phosphate (R01512, EC 2.7.2.3). Catalysed by phosphoglycerate kinase: pgk (AQ505_04640).
3) 3-Phospho-D-glyceroyl phosphate => D-Glyceraldehyde 3-phosphate. D-Glyceraldehyde 3-phosphate + Orthophosphate + NAD+ <=> 3-Phospho-D-glyceroyl phosphate + NADH + H+ (R01061, EC 1.2.1.12). Catalysed by glyceraldehyde 3-phosphate dehydrogenase (phosphorylating): AQ505_06275, AQ505_04630, AQ505_04885.
4) D-Glyceraldehyde 3-phosphate <=> Glycerone phosphate (R01015, EC 5.3.1.1). Catalysed by triosephosphate isomerase (TIM): AQ505_19515.
5) D-Glyceraldehyde 3-phosphate + Glycerone phosphate => D-Fructose 1,6-bisphosphate. D-Fructose 1,6-bisphosphate <=> Glycerone phosphate + D-Glyceraldehyde 3-phosphate (R01068, EC 4.1.2.13). Catalysed by fructose-bisphosphate aldolase, class I: AQ505_08530; fructose-bisphosphate aldolase, class II: AQ505_20930.
6) D-Fructose 1,6-bisphosphate => D-Fructose 6-phosphate. D-Fructose 1,6-bisphosphate + H2O <=> D-Fructose 6-phosphate + Orthophosphate (R00762, EC 3.1.3.11). Catalysed by fructose-1,6-bisphosphatase I: AQ505_06445.
7) D-Fructose 6-phosphate + D-Glyceraldehyde 3-phosphate <=> D-Erythrose 4-phosphate + D-Xylulose 5-phosphate (R01067, EC 2.2.1.1). Catalysed by transketolase: AQ505_22600, AQ505_22605.
8) D-Erythrose 4-phosphate + Glycerone phosphate => Sedoheptulose 1,7-bisphosphate. Sedoheptulose 1,7-bisphosphate <=> Glycerone phosphate + D-Erythrose 4-phosphate (R01829, EC 4.1.2.13). Catalysed by fructose-bisphosphate aldolase, class I: AQ505_08530; fructose-bisphosphate aldolase, class II: AQ505_20930.
9) From the product of step 7: D-Erythrose 4-phosphate + D-Fructose 6-phosphate => Sedoheptulose 7-phosphate + D-Glyceraldehyde 3-phosphate. Sedoheptulose 7-phosphate + D-Glyceraldehyde 3-phosphate <=> D-Erythrose 4-phosphate + D-Fructose 6-phosphate (R08575, EC 2.2.1.2). Catalysed by transaldolase: AQ505_13945.
10) From the product of step 8: Sedoheptulose 1,7-bisphosphate => Sedoheptulose 7-phosphate. Reaction R01845. No gene is listed for this step.
11) Sedoheptulose 7-phosphate + D-Glyceraldehyde 3-phosphate <=> D-Ribose 5-phosphate + D-Xylulose 5-phosphate (R01641, EC 2.2.1.1). Catalysed by transketolase: AQ505_22600, AQ505_22605.
12) D-Ribose 5-phosphate <=> D-Ribulose 5-phosphate (R01056, EC 5.3.1.6). Catalysed by ribose 5-phosphate isomerase B: AQ505_02450, AQ505_17990.
13) From the product of step 11: D-Xylulose 5-phosphate => D-Ribulose 5-phosphate. D-Ribulose 5-phosphate <=> D-Xylulose 5-phosphate (R01529, EC 5.1.3.1). Catalysed by ribulose-phosphate 3-epimerase: AQ505_09155.
14) D-Ribulose 5-phosphate => D-Ribulose 1,5-bisphosphate. Reaction R01523. No gene is listed for this step.

Further reactions:
* Oxaloacetate => Phosphoenolpyruvate. ATP + Oxaloacetate <=> ADP + Phosphoenolpyruvate + CO2 (R00341, EC 4.1.1.49). Catalysed by phosphoenolpyruvate carboxykinase (ATP): AQ505_01445, AQ505_17205.
* (S)-Malate <=> Pyruvate + CO2. (S)-Malate + NADP+ <=> Pyruvate + CO2 + NADPH + H+ (R00216, EC 1.1.1.40). Catalysed by malate dehydrogenase (oxaloacetate-decarboxylating)(NADP+): AQ505_02385.

Modules complete in this genome:
* CAM (Crassulacean acid metabolism), dark (M00168)
